AGORA2 Escherichia albertii TW07627: Galactose metabolism
Organism: Escherichia albertii TW07627
9 reactions and 10 genes.

- 2-Dehydro-3-deoxy-D-galactonate 6-phosphate <=> Glyceraldehyde 3-phosphate + Pyruvate in the cytosol. 2-dehydro-3-deoxy-6-phosphogalactonate aldolase (EC 4.1.2.21), encoded by g.1841.peg.4245.
- D-Tagatose 1,6-biphosphate <=> Dihydroxyacetone phosphate + Glyceraldehyde 3-phosphate in the cytosol. Tagatose-bisphosphate aldolase (EC 4.1.2.40), encoded by g.1841.peg.4255.
- 6-Phospho-D-galactose <=> D-Tagatose 6-phosphate in the cytosol. galactose-6-phosphate isomerase (EC 5.3.1.26), encoded by g.1841.peg.2972 or g.1841.peg.4430.
- H2O + Lactose => D-Galactose + D-glucose in the cytosol. b-galactosidase (EC 3.2.1.23), encoded by ((g.1841.peg.2922)) or ((g.1841.peg.2922)).
- ATP + D-Galactose => ADP + D-galactopyranose 1-phosphate + H+ in the cytosol. Galactokinase (EC 2.7.1.6), encoded by g.1841.peg.5.
- D-galactopyranose 1-phosphate + H+ + UTP <=> Diphosphate + UDP-D-galactose(2-) in the cytosol. Galactose-1-Phosphate Uridylyltransferase (EC 2.7.7.10, 2.7.7.64), encoded by g.1841.peg.187.
- UDPglucose <=> UDP-D-galactose(2-) in the cytosol. UDPglucose 4-Epimerase (EC 5.1.3.2), encoded by g.1841.peg.641.
- D-galactopyranose 1-phosphate + UDPglucose <=> D-Glucose 1-phosphate + UDP-D-galactose(2-) in the cytosol. UDPglucose-Hexose-1-Phosphate Uridylyltransferase (EC 2.7.7.12), no gene assigned.
- D-Glucose 1-phosphate + H+ + UTP <=> Diphosphate + UDPglucose in the cytosol. UTP-Glucose-1-Phosphate Uridylyltransferase (EC 2.7.7.9), encoded by g.1841.peg.1095 or g.1841.peg.194.

Genes: g.1841.peg.4245, g.1841.peg.2972, g.1841.peg.4430, g.1841.peg.5, g.1841.peg.187, g.1841.peg.1095, g.1841.peg.194, g.1841.peg.2922, g.1841.peg.4255, g.1841.peg.641